# Tryptophan metabolism - Gordonia sp. PS3
KEGG pathway gop00380
Organism: Gordonia sp. PS3 (Prokaryotes > Bacteria > Actinomycetota > Gordonia)
Projected from a reference pathway through KEGG orthologs, so not all of it need apply to this organism.
Only part of this genome's gene assignments is listed here.
Class: Metabolism > Amino acid metabolism

[Reactions]
* 3-Hydroxyanthranilate => 2-Amino-3-carboxymuconate semialdehyde. 3-Hydroxyanthranilate + Oxygen <=> 2-Amino-3-carboxymuconate semialdehyde (R02665, EC 1.13.11.6). Catalysed by 3-hydroxyanthranilate 3,4-dioxygenase: ACE11G_07485.
* 2-Amino-3-carboxymuconate semialdehyde => 2-Aminomuconate semialdehyde. 2-Amino-3-carboxymuconate semialdehyde <=> 2-Aminomuconate semialdehyde + CO2 (R04323, EC 4.1.1.45). Catalysed by aminocarboxymuconate-semialdehyde decarboxylase: ACE11G_07490.
* 2-Aminomuconate semialdehyde => 2-Aminomuconate. 2-Aminomuconate semialdehyde + NAD+ + H2O <=> 2-Aminomuconate + H+ + NADH (R03889, EC 1.2.1.32). Catalysed by aminomuconate-semialdehyde/2-hydroxymuconate-6-semialdehyde dehydrogenase: ACE11G_07470.
* 3-Hydroxyanthranilate => Cinnavalininate. 2 3-Hydroxyanthranilate + 4 Oxygen <=> Cinnavalininate + 2 Superoxide + 2 Hydrogen peroxide + 2 H+ (R02670, EC 1.11.1.21, 1.11.1.6). Catalysed by catalase: ACE11G_17210; catalase-peroxidase: katG (ACE11G_08190).
* Indole-3-acetaldehyde => Indole-3-acetate. Indole-3-acetaldehyde + NAD+ + H2O <=> Indole-3-acetate + NADH + H+ (R02678, EC 1.2.1.3). Catalysed by aldehyde dehydrogenase (NAD+): ACE11G_14665, ACE11G_15430.
* (Indol-3-yl)acetamide => Indole-3-acetate. (Indol-3-yl)acetamide + H2O <=> Indole-3-acetate + Ammonia (R03096, EC 3.5.1.4). Catalysed by amidase: ACE11G_15880, ACE11G_17105.
* 2-Oxoadipate => Glutaryl-CoA. 2-Oxoadipate + CoA + NAD+ <=> Glutaryl-CoA + CO2 + NADH + H+ (R01933, EC 1.2.1.-). Catalysed by dihydrolipoyl dehydrogenase: lpdA (ACE11G_15745).
* Glutaryl-CoA => Crotonoyl-CoA. Glutaryl-CoA + Electron-transferring flavoprotein <=> Crotonoyl-CoA + Reduced electron-transferring flavoprotein + CO2 (R02488, EC 1.3.8.6). Catalysed by glutaryl-CoA dehydrogenase: ACE11G_16595.
* Crotonoyl-CoA => (S)-3-Hydroxybutanoyl-CoA. (S)-3-Hydroxybutanoyl-CoA <=> Crotonoyl-CoA + H2O (R03026, EC 4.2.1.17). Catalysed by enoyl-CoA hydratase: ACE11G_05270, ACE11G_15050; 3-hydroxyacyl-CoA dehydrogenase / enoyl-CoA hydratase / 3-hydroxybutyryl-CoA epimerase: ACE11G_01055.
* (S)-3-Hydroxybutanoyl-CoA => Acetoacetyl-CoA. (S)-3-Hydroxybutanoyl-CoA + NAD+ <=> Acetoacetyl-CoA + NADH + H+ (R01975, EC 1.1.1.35). Catalysed by 3-hydroxyacyl-CoA dehydrogenase / enoyl-CoA hydratase / 3-hydroxybutyryl-CoA epimerase: ACE11G_01055.
* Acetoacetyl-CoA => Acetyl-CoA. 2 Acetyl-CoA <=> CoA + Acetoacetyl-CoA (R00238, EC 2.3.1.9). Catalysed by acetyl-CoA C-acetyltransferase: ACE11G_01050, ACE11G_04955, ACE11G_11265, ACE11G_11550, ACE11G_12960, ACE11G_15590, ACE11G_16055, ACE11G_16245, ACE11G_16445.
* 2-Aminomuconate => gamma-Oxalocrotonate. 2-Aminomuconate + H2O <=> gamma-Oxalocrotonate + Ammonia (R03887, EC 3.5.99.5). Catalysed by 2-aminomuconate deaminase: ACE11G_07480.
* 5-Hydroxyindoleacetaldehyde => 5-Hydroxyindoleacetate. 5-Hydroxyindoleacetaldehyde + NAD+ + H2O <=> 5-Hydroxyindoleacetate + H+ + NADH (R04903, EC 1.2.1.3). Catalysed by aldehyde dehydrogenase (NAD+): ACE11G_14665, ACE11G_15430.
